EMBL GEMs Agathobaculum desmolans ATCC 43058: Sulfur metabolism
Organism: Agathobaculum desmolans ATCC 43058
4 reactions and 2 genes.
The model file names no subsystems; reactions are grouped by the subsystem or pathway that their identifiers have in BiGG, VMH, KEGG or MetaCyc, so a group may be only a fragment of its pathway.

- Adenosine 5'-phosphosulfate + Reduced thioredoxin -> AMP + 2 H+ + Sulfite + Oxidized thioredoxin in the cytosol. Adenosine 5'-phosphosulfate reductase; (EC 1.8.4.10), encoded by WP_031475208.1.
- 8 H+ + Sulfite + 3 Ferredoxin (reduced form 4:2) -> 3 H2O + Hydrogen sulfide + 3 Ferredoxin (oxidized form 4:2) in the cytosol. Sulfite reductase (ferredoxin dependent), encoded by WP_031475022.1.
- 2 Reduced glutathione + Thiosulfate <-> Oxidized glutathione + Hydrogen sulfide + Sulfite in the cytosol. Thiosulfate Reductase (EC 2.8.1.3), no gene assigned.
- 3 H2O + 3 NADP+ + Methanethiol <-> 4 H+ + Methanesulfonate + 3 NADPH in the cytosol. Metanesulfonate reductase  NADPH2 (EC 1.8.2.2), no gene assigned.

Genes: WP_031475208.1, WP_031475022.1